S75_minglc_871_04-11-2021 (andreas-wagner-uzh/community-assembly-2022): Reactions with no subsystem (part 2 of 3)
Organism: an organism or community that the file does not name
754 reactions.

- O2 + 2-Oxoglutarate + Deoxyuridine → CO2 + Succinate + uri in the cytosol. 2-Deoxyuridine,2-oxoglutarate:oxygen oxidoreductase, no gene assigned.
- Succinate + Propionyl-CoA → Succinyl-CoA + ppa in the cytosol. ijo1366_ECOLI_1124_PPCSCT, no gene assigned.
- Succinyl-CoA → mmcoa-S in the cytosol. Methylmalonyl-CoA mutase, no gene assigned.
- 2-Oxoglutarate + sl26da ⇌ L-Glutamate + sl2a6o in the cytosol. ijo1366_ECOLI_374_SDPTA, no gene assigned.
- ATP + L-Glutamate + trnaglu → PPi + AMP + glutrna in the cytosol. ijo1366_ECOLI_504_GLUTRS, no gene assigned.
- NADPH + H+ + glutrna → NADP + trnaglu + glu1sa in the cytosol. ijo1366_ECOLI_829_GLUTRR, no gene assigned.
- glu1sa ⇌ 5aop in the cytosol. ijo1366_ECOLI_826_G1SAT, no gene assigned.
- 2 5aop → 2 H2O + H+ + ppbng in the cytosol. ijo1366_ECOLI_3_PPBNGS, no gene assigned.
- L-Glutamate + ohpb ⇌ 2-Oxoglutarate + 4-(Phosphonooxy)-threonine in the cytosol. ijo1366_ECOLI_824_OHPBAT, no gene assigned.
- H2O + O2 + L-Glutamate ⇌ NH3 + 2-Oxoglutarate + H2O2 in the cytosol. L-Glutamate:oxygen oxidoreductase (deaminating), no gene assigned.
- 2-Oxoglutarate + L-Tyrosine ⇌ L-Glutamate + p-hydroxyphenylpyruvate in the cytosol. ijo1366_ECOLI_376_TYRTA, no gene assigned.
- ATP + L-Glutamate + NH3 → ADP + Phosphate + L-Glutamine + H+ in the cytosol. ijo1366_ECOLI_502_GLNS, no gene assigned.
- H2O + ATP + L-Glutamine + xmp → PPi + AMP + L-Glutamate + 2 H+ + GMP in the cytosol. ijo1366_ECOLI_498_GMPS2, no gene assigned.
- L-Glutamate + 4mop → 2-Oxoglutarate + L-Leucine in the cytosol. ijo1366_ECOLI_257_LEUTAi, no gene assigned.
- glu-D ⇌ L-Glutamate in the cytosol. ijo1366_ECOLI_820_GLUR, no gene assigned.
- ATP + L-Glutamate → ADP + glu5p in the cytosol. ijo1366_ECOLI_501_GLU5K, no gene assigned.
- 2kmb + L-Glutamate → 2-Oxoglutarate + L-Methionine in the cytosol. ECOLI_151_UNK3, no gene assigned.
- H2O2 + L-Methionine → H2O + metsox-R-L in the cytosol. ECOLI_1041_METOX2s, no gene assigned.
- glx + L-Methionine ⇌ Glycine + 4-methylthio 2-oxobutyrate in the cytosol. L-Methionine:glyoxylate aminotransferase, no gene assigned.
- H2O + NAD + Glycine ⇌ NADH + NH3 + glx + H+ in the cytosol. glycine:NAD+ oxidoreductase (deaminating), no gene assigned.
- NADPH + glx + H+ → NADP + glyclt in the cytosol. ijo1366_ECOLI_831_GLYCLTDy, no gene assigned.
- glyclt + Q → glx + QH2 in the cytosol. ijo1366_ECOLI_846_GLYCTO2, no gene assigned.
- H2O + O2 + sarcs ⇌ H2O2 + glx + Methanamine in the cytosol. sarcosine:oxygen oxidoreductase (deaminating), no gene assigned.
- H2O + Acetyl-CoA + glx → CoA + H+ + L-Malate in the cytosol. ijo1366_ECOLI_299_MALS, no gene assigned.
- L-Malate + Q → Oxaloacetate + QH2 in the cytosol. ijo1366_ECOLI_1081_MDH2, no gene assigned.
- Oxaloacetate + H+ → CO2 + Pyruvate in the cytosol. ijo1366_ECOLI_921_OAADC, no gene assigned.
- Pyruvate + H+ + 2-Oxobutyrate → CO2 + 2ahbut in the cytosol. ijo1366_ECOLI_159_ACHBS, no gene assigned.
- NADPH + H+ + 2ahbut ⇌ NADP + 23dhmp in the cytosol. ijo1366_ECOLI_123_KARA2, no gene assigned.
- 23dhmp → H2O + 3mop in the cytosol. ijo1366_ECOLI_71_DHAD2, no gene assigned.
- KDO ⇌ Pyruvate + D-Arabinose in the cytosol. 3-Deoxy-D-manno-octulosonate D-arabinose-lyase, no gene assigned.
- Pyruvate + aspsa → 2 H2O + H+ + 23dhdp in the cytosol. ijo1366_ECOLI_445_DHDPS, no gene assigned.
- L-Alanine + 3mob ⇌ Pyruvate + L-Valine in the cytosol. Valine-pyruvate aminotransferase, no gene assigned.
- Pyruvate + CTP ⇌ Phosphoenolpyruvate + cdp in the cytosol. CTP:pyruvate O2-phosphotransferase, no gene assigned.
- uacgam + Phosphoenolpyruvate → Phosphate + uaccg in the cytosol. ijo1366_ECOLI_1119_UAGCVT, no gene assigned.
- NADPH + H+ + uaccg → NADP + uamr in the cytosol. ijo1366_ECOLI_920_UAPGR, no gene assigned.
- ATP + L-Alanine + uamr → ADP + Phosphate + H+ + uama in the cytosol. ijo1366_ECOLI_382_UAMAS, no gene assigned.
- ATP + glu-D + uama → ADP + Phosphate + H+ + uamag in the cytosol. ijo1366_ECOLI_500_UAMAGS, no gene assigned.
- ATP + 26dap-M + uamag → ADP + Phosphate + H+ + ugmd in the cytosol. ijo1366_ECOLI_79_UAAGDS, no gene assigned.
- ATP + alaala + ugmd → ADP + Phosphate + H+ + UDP-N-acetylmuramoyl-L-Ala-D-gamma-Glu-6-carboxy-L-Lys-(D-Ala)2 in the cytosol. ijo1366_ECOLI_386_UGMDDS, no gene assigned.
- Undecaprenylphosphate + UDP-N-acetylmuramoyl-L-Ala-D-gamma-Glu-6-carboxy-L-Lys-(D-Ala)2 → ump + uagmda in the cytosol. ijo1366_ECOLI_1161_PAPPT3, no gene assigned.
- ATP + ump ⇌ ADP + udp in the cytosol. ijo1366_ECOLI_571_UMPK, no gene assigned.
- uacgam + uagmda → udp + H+ + uaagmda in the cytosol. ijo1366_ECOLI_1156_UAGPT3, no gene assigned.
- ATP + uamr + L-alanine-D-glutamate-meso-2,6-diaminoheptanedioate-D-alanine → ADP + Phosphate + H+ + um4p in the cytosol. ijo1366_ECOLI_1071_UM4PL, no gene assigned.
- H2O + Phosphoenolpyruvate + D-Erythrose4-phosphate → Phosphate + 2dda7p in the cytosol. ijo1366_ECOLI_727_DDPA, no gene assigned.
- 2dda7p → Phosphate + 3dhq in the cytosol. ijo1366_ECOLI_126_DHQS, no gene assigned.
- 3dhq → H2O + 3dhsk in the cytosol. ijo1366_ECOLI_183_DHQTi, no gene assigned.
- NADPH + H+ + 3dhsk ⇌ NADP + skm in the cytosol. ijo1366_ECOLI_184_SHK3Dr, no gene assigned.
- ATP + skm → ADP + H+ + skm5p in the cytosol. ijo1366_ECOLI_561_SHKK, no gene assigned.
- Phosphoenolpyruvate + skm5p ⇌ Phosphate + 3psme in the cytosol. ijo1366_ECOLI_1118_PSCVT, no gene assigned.
- 3psme → Phosphate + chor in the cytosol. ijo1366_ECOLI_244_CHORS, no gene assigned.
- chor → pphn in the cytosol. ijo1366_ECOLI_619_CHORM, no gene assigned.
- NAD + pphn → NADH + CO2 + p-hydroxyphenylpyruvate in the cytosol. ijo1366_ECOLI_1102_PPND, no gene assigned.
- Phosphoenolpyruvate + dha → Pyruvate + Glycerone-phosphate in the cytosol. ijo1366_ECOLI_686_DHAPT, no gene assigned.
- Pyruvate + 2-Hydroxyethyl-ThPP → TPP + alac-S in the cytosol. (S)-2-Acetolactate pyruvate-lyase (carboxylating), no gene assigned.
- TPP + s7p ⇌ H+ + ribose-5-phosphate + 2-(1,2-Dihydroxyethyl)-TPP in the cytosol. D-Sedoheptulose-7-phosphate:thiamin diphosphate, no gene assigned.
- ribose-5-phosphate ⇌ ru5p-D in the cytosol. ijo1366_ECOLI_1133_RPI, no gene assigned.
- ru5p-D ⇌ D-Xylulose5-phosphate in the cytosol. ijo1366_ECOLI_1139_RPE, no gene assigned.
- D-Xylulose5-phosphate + D-Erythrose4-phosphate ⇌ D-fructose-6-phosphate + DL-Glyceraldehyde 3-phosphate in the cytosol. ijo1366_ECOLI_728_TKT2, no gene assigned.
- CTP + D-fructose-6-phosphate ⇌ cdp + D-fructose-1,6-bisphosphate in the cytosol. CTP:D-fructose-6-phosphate 1-phosphotransferase, no gene assigned.
- cdp + Glutaredoxin (reduced) → H2O + dcdp + Glutaredoxin (oxidized) in the cytosol. ijo1366_ECOLI_591_RNDR3b, no gene assigned.
- ATP + CMP ⇌ ADP + cdp in the cytosol. ijo1366_ECOLI_452_CYTK1, no gene assigned.
- PPi + D-fructose-6-phosphate ⇌ Phosphate + D-fructose-1,6-bisphosphate in the cytosol. Pyrophosphate:D-fructose-6-phosphate 1-phosphotransferase, no gene assigned.
- D-glucose-6-phosphate ⇌ D-fructose-6-phosphate in the cytosol. ijo1366_ECOLI_787_PGI, no gene assigned.
- C00281 + DL-Glyceraldehyde 3-phosphate ⇌ D-fructose-6-phosphate + D-Erythrose4-phosphate in the cytosol. ECOLI_778_TALA, no gene assigned.
- H2O + D-Fructose 2,6-bisphosphate ⇌ Phosphate + D-fructose-6-phosphate in the cytosol. D-Fructose-2,6-bisphosphate 2-phosphohydrolase, no gene assigned.
- ITP + fru ⇌ D-fructose-6-phosphate + IDP in the cytosol. ITP:D-hexose 6-phosphotransferase, no gene assigned.
- L-Glutamine + D-fructose-6-phosphate → L-Glutamate + gam6p in the cytosol. ijo1366_ECOLI_734_GF6PTA, no gene assigned.
- gam1p ⇌ gam6p in the cytosol. ijo1366_ECOLI_795_PGAMT, no gene assigned.
- ITP + gam ⇌ IDP + gam6p in the cytosol. ITP:D-hexose 6-phosphotransferase, no gene assigned.
- D-fructose-6-phosphate ⇌ dha + DL-Glyceraldehyde 3-phosphate in the cytosol. ijo1366_ECOLI_736_F6PA, no gene assigned.
- H2O + NAD + D-Erythrose4-phosphate ⇌ NADH + 2 H+ + 4per in the cytosol. ijo1366_ECOLI_726_E4PD, no gene assigned.
- NAD + 4per ⇌ NADH + H+ + ohpb in the cytosol. ijo1366_ECOLI_258_PERD, no gene assigned.
- s17bp ⇌ Glycerone-phosphate + D-Erythrose4-phosphate in the cytosol. Sedoheptulose 1,7-bisphosphate D-glyceraldehyde-3-phosphate-lyase, no gene assigned.
- Glycerone-phosphate → Phosphate + mthgxl in the cytosol. ijo1366_ECOLI_687_MGSA, no gene assigned.
- GSH + mthgxl → lgt-S in the cytosol. ijo1366_ECOLI_859_LGTHL, no gene assigned.
- Glycerone-phosphate + iasp → 2 H2O + Phosphate + quln in the cytosol. ijo1366_ECOLI_688_QULNS, no gene assigned.
- 2 H+ + PRPP + quln → CO2 + PPi + Nicotinate ribonucleotide in the cytosol. ijo1366_ECOLI_33_NNDPR, no gene assigned.
- ATP + H+ + Nicotinate ribonucleotide ⇌ PPi + dnad in the cytosol. ijo1366_ECOLI_519_NNATr, no gene assigned.
- TPP + D-Xylulose5-phosphate ⇌ H+ + Glyceraldehyde3-phosphate + 2-(1,2-Dihydroxyethyl)-TPP in the cytosol. D-xylulose-5-phosphate:thiamin diphosphate, no gene assigned.
- ru5p-D → for + H+ + db4p in the cytosol. ijo1366_ECOLI_1137_DB4PS, no gene assigned.
- ATP + for + gar → ADP + Phosphate + H+ + fgam in the cytosol. ijo1366_ECOLI_487_GART, no gene assigned.
- H2O + 2-Hydroxy-5-methyl-cis,cis-muconic semialdehyde ⇌ for + 2-Oxohex-trans-4-enoate in the cytosol. 2-Hydroxy-5-methyl-cis,cis-muconic semialdehyde formylhydrolase, no gene assigned.
- H2O + 2-Oxohex-trans-4-enoate ⇌ 4-Hydroxy-2-oxohexanoate in the cytosol. rxn03609, no gene assigned.
- 4r5au + db4p → 2 H2O + Phosphate + dmlz in the cytosol. ijo1366_ECOLI_261_RBFSa, no gene assigned.
- 2 dmlz → Riboflavin + 4r5au in the cytosol. ijo1366_ECOLI_19_RBFSb, no gene assigned.
- Glucose-1-phosphate + Riboflavin ⇌ D-Glucose + fmn in the cytosol. D-Glucose-1-phosphate:riboflavin 5'-phosphotransferase, no gene assigned.
- NAD + D-Glucose ⇌ NADH + H+ + Gluconolactone in the cytosol. D-Glucose:NAD+ 1-oxidoreductase, no gene assigned.
- O2 + D-Glucose ⇌ H2O2 + 2-Dehydro-D-glucose in the cytosol. Pyranose:oxygen 2-oxidoreductase, no gene assigned.
- O2 + 2-Dehydro-D-glucose ⇌ H2O2 + 2-Dehydro-D-glucono-1,5-lactone in the cytosol. rxn02841, no gene assigned.
- ATP + fmn + H+ → PPi + FAD in the cytosol. ijo1366_ECOLI_486_FMNAT, no gene assigned.
- r1p ⇌ ribose-5-phosphate in the cytosol. ijo1366_ECOLI_1131_PPM, no gene assigned.
- ATP + ribose-5-phosphate ⇌ AMP + H+ + PRPP in the cytosol. ijo1366_ECOLI_554_PRPPS, no gene assigned.
- ATP + PRPP → PPi + prbatp in the cytosol. ijo1366_ECOLI_548_ATPPRT, no gene assigned.
- H2O + prbatp → PPi + H+ + prbamp in the cytosol. ijo1366_ECOLI_1009_PRATPP, no gene assigned.
- H2O + prbamp → prfp in the cytosol. ijo1366_ECOLI_1008_PRAMPC, no gene assigned.
- prfp ⇌ prlp in the cytosol. ijo1366_ECOLI_1126_PRMICI, no gene assigned.
- L-Glutamine + prlp → L-Glutamate + H+ + eig3p + aicar in the cytosol. ijo1366_ECOLI_819_IG3PS, no gene assigned.
- eig3p → H2O + imacp in the cytosol. ijo1366_ECOLI_729_IGPDH, no gene assigned.
- 25aics ⇌ fum + aicar in the cytosol. ijo1366_ECOLI_73_ADSL2r, no gene assigned.
- 2-Demethylmenaquinol 8 + fum → Succinate + 2dmmq8 in the cytosol. ijo1366_ECOLI_143_FRD3, no gene assigned.
- glyclt + 2dmmq8 → 2-Demethylmenaquinol 8 + glx in the cytosol. ijo1366_ECOLI_138_GLYCTO4, no gene assigned.
- argsuc ⇌ L-Arginine + fum in the cytosol. ijo1366_ECOLI_426_ARGSL, no gene assigned.
- L-Aspartate + fum → Succinate + H+ + iasp in the cytosol. ijo1366_ECOLI_438_ASPO5, no gene assigned.
- PRPP + Adenine → PPi + AMP in the cytosol. ijo1366_ECOLI_340_ADPT, no gene assigned.
- H2O + L-Glutamine + PRPP → PPi + L-Glutamate + 5-Phosphoribosylamine in the cytosol. ijo1366_ECOLI_818_GLUPRT, no gene assigned.
- ATP + Glycine + 5-Phosphoribosylamine ⇌ ADP + Phosphate + H+ + gar in the cytosol. ijo1366_ECOLI_506_PRAGSr, no gene assigned.
- anth + PRPP → PPi + pran in the cytosol. ijo1366_ECOLI_414_ANPRT, no gene assigned.
- pran → 2cpr5p in the cytosol. ijo1366_ECOLI_1125_PRAIi, no gene assigned.
- H+ + 2cpr5p → H2O + CO2 + 3ig3p in the cytosol. ijo1366_ECOLI_125_IGPS, no gene assigned.
- 3ig3p → indole + DL-Glyceraldehyde 3-phosphate in the cytosol. ijo1366_ECOLI_217_TRPS3, no gene assigned.
- PPi + orot5p ⇌ PRPP + orot in the cytosol. ijo1366_ECOLI_1114_ORPT, no gene assigned.
- NADP + 23dhmb ⇌ NADPH + H+ + alac-S in the cytosol. ijo1366_ECOLI_70_KARA1, no gene assigned.
- 2 Pyruvate + H+ → CO2 + alac-S in the cytosol. ijo1366_ECOLI_870_ACLS, no gene assigned.
- H2O + Pyruvate + Q → CO2 + Acetate + QH2 in the cytosol. ijo1366_ECOLI_1014_POX, no gene assigned.
- ATP + CoA + Acetate → PPi + AMP + Acetyl-CoA in the cytosol. ijo1366_ECOLI_285_ACS, no gene assigned.
- ATP + Acetyl-CoA + hco3 → ADP + Phosphate + H+ + Malonyl-CoA in the cytosol. ijo1366_ECOLI_293_ACCOAC, no gene assigned.
- 3 Malonyl-CoA + Caffeoyl-CoA ⇌ 4 CoA + 3 CO2 + Eriodictyol in the cytosol. R06512, no gene assigned.
- S-Adenosyl-L-methionine + Malonyl-CoA → S-Adenosyl-homocysteine + Malonyl-CoA methyl ester in the cytosol. Malonyl-CoA methyltransferase, no gene assigned.
- S-Adenosyl-L-methionine + H+ + dms ⇌ S-Adenosyl-homocysteine + Trimethylsulfonium in the cytosol. S-Adenosyl-L-methionine:dimethyl-sulfide S-methyltransferase, no gene assigned.
- H+ + Malonyl-acyl-carrierprotein- + Malonyl-CoA methyl ester → CoA + CO2 + 3-Oxo-glutaryl-[acyl-carrier protein] methyl ester in the cytosol. 3-Oxo-glutaryl-[ACP] methyl ester synthase, no gene assigned.
- NADPH + H+ + 3-Oxo-glutaryl-[acyl-carrier protein] methyl ester → NADP + 3-Hydroxyglutaryl-[acyl-carrier protein] methyl ester in the cytosol. 3-Oxo-glutaryl-[ACP] methyl ester reductase, no gene assigned.
- 3-Hydroxyglutaryl-[acyl-carrier protein] methyl ester → H2O + Enoylglutaryl-[acyl-carrier protein] methyl ester in the cytosol. 3-Oxo-glutaryl-[ACP] methyl ester dehydratase, no gene assigned.
- NADPH + H+ + Enoylglutaryl-[acyl-carrier protein] methyl ester → NADP + Glutaryl-[acyl-carrier protein] methyl ester in the cytosol. Enoylglutaryl-[ACP] methyl ester reductase, no gene assigned.
- H+ + Malonyl-acyl-carrierprotein- + Glutaryl-[acyl-carrier protein] methyl ester → CO2 + ACP + 3-Oxo-pimeloyl-[acyl-carrier protein] methyl ester in the cytosol. 3-Oxo-pimeloyl-[ACP] methyl ester synthase, no gene assigned.
- Malonyl-CoA + ACP ⇌ CoA + Malonyl-acyl-carrierprotein- in the cytosol. ijo1366_ECOLI_336_MCOATA, no gene assigned.
- H+ + Malonyl-acyl-carrierprotein- + Hexanoyl-ACP → CO2 + ACP + 3-oxooctanoyl-acp in the cytosol. ijo1366_ECOLI_874_3OAS80, no gene assigned.
- ATP + ACP + ttdca → PPi + AMP + myrsACP in the cytosol. ijo1366_ECOLI_334_AACPS1, no gene assigned.
- H+ + Malonyl-acyl-carrierprotein- + myrsACP → CO2 + ACP + 3opalmACP in the cytosol. ijo1366_ECOLI_881_3OAS160, no gene assigned.
- uacgam + 3hmrsACP ⇌ ACP + u3aga in the cytosol. ijo1366_ECOLI_206_UAGAAT, no gene assigned.
- H2O + u3aga → Acetate + u3hga in the cytosol. ijo1366_ECOLI_1030_UHGADA, no gene assigned.
- H2O + N-Acetyl-9-O-acetylneuraminate ⇌ Acetate + acnam in the cytosol. N-Acetyl-9-O-acetylneuraminate 9-O-acetylhydrolase, no gene assigned.
- 3hmrsACP + u3hga → H+ + ACP + u23ga in the cytosol. ijo1366_ECOLI_205_U23GAAT, no gene assigned.
- u23ga + lipidX → udp + H+ + lipidAds in the cytosol. ijo1366_ECOLI_1074_LPADSS, no gene assigned.
- ATP + lipidAds → ADP + H+ + 2,3,2'3'-Tetrakis(beta-hydroxymyristoyl)-D-glucosaminyl-1,6-beta-D-glucosamine 1,4'-bisphosphate in the cytosol. ijo1366_ECOLI_537_TDSK, no gene assigned.
- ckdo + 2,3,2'3'-Tetrakis(beta-hydroxymyristoyl)-D-glucosaminyl-1,6-beta-D-glucosamine 1,4'-bisphosphate → CMP + H+ + kdolipid4 in the cytosol. ijo1366_ECOLI_627_MOAT, no gene assigned.
- kdolipid4 + ckdo → CMP + H+ + kdo2lipid4 in the cytosol. ijo1366_ECOLI_626_MOAT2, no gene assigned.
- H2O + u23ga → 2 H+ + ump + lipidX in the cytosol. ijo1366_ECOLI_1029_USHD, no gene assigned.
- NADPH + H+ + 3opalmACP ⇌ NADP + 3hpalmACP in the cytosol. ijo1366_ECOLI_238_3OAR160, no gene assigned.
- 3hpalmACP → H2O + tpalm2eACP in the cytosol. ijo1366_ECOLI_213_3HAD160, no gene assigned.
- NADPH + H+ + tpalm2eACP → NADP + palmACP in the cytosol. ijo1366_ECOLI_918_EAR160y, no gene assigned.
- 1-hexadecanoyl-sn-glycerol 3-phosphate + palmACP → ACP + 1,2-dihexadecanoyl-sn-glycerol 3-phosphate in the cytosol. ijo1366_ECOLI_57_AGPAT160, no gene assigned.
- CTP + H+ + 1,2-dihexadecanoyl-sn-glycerol 3-phosphate → PPi + CDP-1,2-dihexadecanoylglycerol in the cytosol. ijo1366_ECOLI_644_DASYN160, no gene assigned.
- L-Serine + CDP-1,2-dihexadecanoylglycerol → CMP + H+ + Phosphatidylserine (dihexadecanoyl, n-C16:0) in the cytosol. ijo1366_ECOLI_601_PSSA160, no gene assigned.
- H+ + Phosphatidylserine (dihexadecanoyl, n-C16:0) → CO2 + Phosphatidylethanolamine (dihexadecanoyl, n-C16:0) in the cytosol. ijo1366_ECOLI_928_PSD160, no gene assigned.
- Glycerol-3-phosphate + palmACP → 1-hexadecanoyl-sn-glycerol 3-phosphate + ACP in the cytosol. ijo1366_ECOLI_842_G3PAT160, no gene assigned.
- NADPH + H+ + 3-oxooctanoyl-acp ⇌ NADP + 3hoctACP in the cytosol. ijo1366_ECOLI_235_3OAR80, no gene assigned.
- 3hoctACP → H2O + toct2eACP in the cytosol. ijo1366_ECOLI_210_3HAD80, no gene assigned.
- NADH + H+ + toct2eACP → NAD + ocACP in the cytosol. ijo1366_ECOLI_903_EAR80x, no gene assigned.
- H+ + Malonyl-acyl-carrierprotein- + ocACP → CO2 + ACP + 3-oxodecanoyl-acp in the cytosol. ijo1366_ECOLI_882_3OAS100, no gene assigned.
- NADPH + H+ + 3-oxodecanoyl-acp ⇌ NADP + (R)-3-Hydroxydecanoyl-[acyl-carrier protein] in the cytosol. ijo1366_ECOLI_229_3OAR100, no gene assigned.
- (R)-3-Hydroxydecanoyl-[acyl-carrier protein] → H2O + tdec2eACP in the cytosol. ijo1366_ECOLI_198_3HAD100, no gene assigned.
- tdec2eACP ⇌ Cis-dec-3-enoyl-[acyl-carrier protein] (n-C10:1) in the cytosol. ijo1366_ECOLI_1151_T2DECAI, no gene assigned.
- H+ + Malonyl-acyl-carrierprotein- + Cis-dec-3-enoyl-[acyl-carrier protein] (n-C10:1) → 3-oxo-cis-dodec-5-enoyl-[acyl-carrier protein] + CO2 + ACP in the cytosol. ijo1366_ECOLI_590_3OAS121, no gene assigned.
- 3-oxo-cis-dodec-5-enoyl-[acyl-carrier protein] + NADPH + H+ → (R)-3-hydroxy-cis-dodec-5-enoyl-[acyl-carrier protein] + NADP in the cytosol. ijo1366_ECOLI_222_3OAR121, no gene assigned.
- (R)-3-hydroxy-cis-dodec-5-enoyl-[acyl-carrier protein] → H2O + Trans-3-cis-5-dodecenoyl-[acyl-carrier protein] in the cytosol. ijo1366_ECOLI_188_3HAD121, no gene assigned.
- NADH + H+ + Trans-3-cis-5-dodecenoyl-[acyl-carrier protein] → NAD + Cis-dodec-5-enoyl-[acyl-carrier protein] (n-C12:1) in the cytosol. ijo1366_ECOLI_896_EAR121x, no gene assigned.
- H+ + Malonyl-acyl-carrierprotein- + Cis-dodec-5-enoyl-[acyl-carrier protein] (n-C12:1) → 3-oxo-cis-myristol-7-eoyl-[acyl-carrier protein] + CO2 + ACP in the cytosol. ijo1366_ECOLI_589_3OAS141, no gene assigned.
- 3-oxo-cis-myristol-7-eoyl-[acyl-carrier protein] + NADPH + H+ → (R)-3-hydroxy-cis-myristol-7-eoyl-[acyl-carrier protein] + NADP in the cytosol. ijo1366_ECOLI_223_3OAR141, no gene assigned.
- (R)-3-hydroxy-cis-myristol-7-eoyl-[acyl-carrier protein] → H2O + Trans-3-cis-7-myristoleoyl-[acyl-carrier protein] in the cytosol. ijo1366_ECOLI_190_3HAD141, no gene assigned.
- NADH + H+ + Trans-3-cis-7-myristoleoyl-[acyl-carrier protein] → NAD + Cis-tetradec-7-enoyl-[acyl-carrier protein] (n-C14:1) in the cytosol. ijo1366_ECOLI_897_EAR141x, no gene assigned.
- 1-tetradec-7-enoyl-sn-glycerol 3-phosphate + Cis-tetradec-7-enoyl-[acyl-carrier protein] (n-C14:1) → ACP + 1,2-ditetradec-7-enoyl-sn-glycerol 3-phosphate in the cytosol. ijo1366_ECOLI_62_AGPAT141, no gene assigned.
- H+ + Malonyl-acyl-carrierprotein- + Cis-tetradec-7-enoyl-[acyl-carrier protein] (n-C14:1) → 3-oxo-cis-palm-9-eoyl-[acyl-carrier protein] + CO2 + ACP in the cytosol. ijo1366_ECOLI_884_3OAS161, no gene assigned.
- 3-oxo-cis-palm-9-eoyl-[acyl-carrier protein] + NADPH + H+ → (R)-3-hydroxy-cis-palm-9-eoyl-[acyl-carrier protein] + NADP in the cytosol. ijo1366_ECOLI_224_3OAR161, no gene assigned.
- (R)-3-hydroxy-cis-palm-9-eoyl-[acyl-carrier protein] → H2O + Trans-3-cis-9-palmitoleoyl-[acyl-carrier protein] in the cytosol. ijo1366_ECOLI_191_3HAD161, no gene assigned.
- NADH + H+ + Trans-3-cis-9-palmitoleoyl-[acyl-carrier protein] → NAD + Cis-hexadec-9-enoyl-[acyl-carrier protein] (n-C16:1) in the cytosol. ijo1366_ECOLI_898_EAR161x, no gene assigned.
- Glycerol-3-phosphate + Cis-hexadec-9-enoyl-[acyl-carrier protein] (n-C16:1) → 1-hexadec-9-enoyl-sn-glycerol 3-phosphate + ACP in the cytosol. ijo1366_ECOLI_836_G3PAT161, no gene assigned.
- 1-hexadec-9-enoyl-sn-glycerol 3-phosphate + Cis-hexadec-9-enoyl-[acyl-carrier protein] (n-C16:1) → ACP + 1,2-dihexadec-9-enoyl-sn-glycerol 3-phosphate in the cytosol. ijo1366_ECOLI_56_AGPAT161, no gene assigned.
- CTP + H+ + 1,2-dihexadec-9-enoyl-sn-glycerol 3-phosphate → PPi + CDP-1,2-dihexadec-9-enoylglycerol in the cytosol. ijo1366_ECOLI_645_DASYN161, no gene assigned.
- H2O + CDP-1,2-dihexadec-9-enoylglycerol → CMP + 2 H+ + 1,2-dihexadec-9-enoyl-sn-glycerol 3-phosphate in the cytosol. ijo1366_ECOLI_597_CDAPPA161, no gene assigned.
- L-Serine + CDP-1,2-dihexadec-9-enoylglycerol → CMP + H+ + Phosphatidylserine (dihexadec-9-enoyl, n-C16:1) in the cytosol. ijo1366_ECOLI_598_PSSA161, no gene assigned.
- H+ + Phosphatidylserine (dihexadec-9-enoyl, n-C16:1) → CO2 + Phosphatidylethanolamine (dihexadec-9enoyl, n-C16:1) in the cytosol. ijo1366_ECOLI_929_PSD161, no gene assigned.
- Glycerol-3-phosphate + CDP-1,2-dihexadec-9-enoylglycerol → CMP + H+ + Phosphatidylglycerophosphate (dihexadec-9-enoyl, n-C16:1) in the cytosol. ijo1366_ECOLI_596_PGSA161, no gene assigned.
- NADH + H+ + tdec2eACP → NAD + Decanoyl-ACP in the cytosol. ijo1366_ECOLI_900_EAR100x, no gene assigned.
- H+ + Malonyl-acyl-carrierprotein- + Decanoyl-ACP → CO2 + ACP + 3oddecACP in the cytosol. ijo1366_ECOLI_667_3OAS120, no gene assigned.
- NADPH + H+ + 3oddecACP ⇌ NADP + 3hddecACP in the cytosol. ijo1366_ECOLI_228_3OAR120, no gene assigned.
- 3hddecACP → H2O + tddec2eACP in the cytosol. ijo1366_ECOLI_197_3HAD120, no gene assigned.
- NADH + H+ + tddec2eACP → NAD + ddcaACP in the cytosol. ijo1366_ECOLI_899_EAR120x, no gene assigned.
- H+ + Malonyl-acyl-carrierprotein- + ddcaACP → CO2 + ACP + 3omrsACP in the cytosol. ijo1366_ECOLI_677_3OAS140, no gene assigned.
- NADPH + H+ + 3omrsACP ⇌ NADP + 3hmrsACP in the cytosol. ijo1366_ECOLI_233_3OAR140, no gene assigned.
- 3hmrsACP → H2O + tmrs2eACP in the cytosol. ijo1366_ECOLI_204_3HAD140, no gene assigned.
- NADPH + H+ + tmrs2eACP → NADP + myrsACP in the cytosol. ijo1366_ECOLI_915_EAR140y, no gene assigned.
- Phosphate + H+ + ddcaACP → ACP + Dodecanoly-phosphate (n-C12:0) in the cytosol. Acyl-(acyl carrier protein):phosphate acyltransferase (C12:0), no gene assigned.
- 1-dodecanoyl-sn-glycerol 3-phosphate + ddcaACP → ACP + 1,2-didodecanoyl-sn-glycerol 3-phosphate in the cytosol. ijo1366_ECOLI_55_AGPAT120, no gene assigned.
- NADPH + H+ + tdec2eACP → NADP + Decanoyl-ACP in the cytosol. ijo1366_ECOLI_913_EAR100y, no gene assigned.
- Acetyl-CoA + H+ + Malonyl-acyl-carrierprotein- → CoA + CO2 + actACP in the cytosol. ijo1366_ECOLI_301_KAS15, no gene assigned.
- NADPH + H+ + actACP ⇌ NADP + 3haACP in the cytosol. ijo1366_ECOLI_338_3OAR40, no gene assigned.
- 3haACP → H2O + but2eACP in the cytosol. ijo1366_ECOLI_185_3HAD40, no gene assigned.
- NADH + H+ + but2eACP → NAD + Butyryl-ACP in the cytosol. ijo1366_ECOLI_583_EAR40x, no gene assigned.
- H+ + Malonyl-acyl-carrierprotein- + Butyryl-ACP → CO2 + ACP + 3-Oxohexanoyl-[acp] in the cytosol. ijo1366_ECOLI_585_3OAS60, no gene assigned.
- NADPH + H+ + 3-Oxohexanoyl-[acp] ⇌ NADP + 3hhexACP in the cytosol. ijo1366_ECOLI_232_3OAR60, no gene assigned.
- 3hhexACP → H2O + thex2eACP in the cytosol. ijo1366_ECOLI_203_3HAD60, no gene assigned.
- NADH + H+ + thex2eACP → NAD + Hexanoyl-ACP in the cytosol. ijo1366_ECOLI_901_EAR60x, no gene assigned.
- NADPH + H+ + 3-Oxo-pimeloyl-[acyl-carrier protein] methyl ester → NADP + 3-Hydroxypimeloyl-[acyl-carrier protein] methyl ester in the cytosol. 3-Oxo-pimeloyl-[ACP] methyl ester reductase, no gene assigned.
- 3-Hydroxypimeloyl-[acyl-carrier protein] methyl ester → H2O + Enoylpimeloyl-[acyl-carrier protein] methyl ester in the cytosol. 3-Oxo-pimeloyl-[ACP] methyl ester dehydratase, no gene assigned.
- NADPH + H+ + Enoylpimeloyl-[acyl-carrier protein] methyl ester → NADP + Pimeloyl-[acyl-carrier protein] methyl ester in the cytosol. Enoylpimeloyl-[ACP] methyl ester reductase, no gene assigned.
- H2O + Pimeloyl-[acyl-carrier protein] methyl ester → meoh + Pimeloyl-[acyl-carrier protein] in the cytosol. Pimeloyl-[ACP] methyl ester esterase, no gene assigned.
- L-Alanine + Pimeloyl-[acyl-carrier protein] → CO2 + ACP + 8aonn in the cytosol. 8-amino-7-oxononanoate synthase, no gene assigned.
- L-Alanine + H+ + Pimeloyl-CoA ⇌ CoA + CO2 + 8aonn in the cytosol. ECOLI_383_AOXSr, no gene assigned.
- S-Adenosyl-L-methionine + 8aonn ⇌ dann + amob in the cytosol. ijo1366_ECOLI_281_AMAOTr, no gene assigned.
- ATP + CO2 + dann → ADP + Phosphate + 3 H+ + dtbt in the cytosol. ijo1366_ECOLI_453_DBTS, no gene assigned.
- [2Fe-2S] iron-sulfur cluster + S-Adenosyl-L-methionine + dtbt → [2Fe-1S] desulfurated iron-sulfur cluster + L-Methionine + H+ + btn + dad-5 in the cytosol. Biotin synthase, no gene assigned.
- [2Fe-1S] desulfurated iron-sulfur cluster + IscS with bound sulfur + IscU scaffold protein → 4 H+ + IscS sulfur acceptor protein + IscU with bound [2Fe-2S] cluster in the cytosol. ISC [2Fe-2S] regeneration, no gene assigned.
- L-Cysteine + IscS sulfur acceptor protein → L-Alanine + IscS with bound sulfur in the cytosol. ISC Cysteine desulfuration, no gene assigned.
- L-Alanine ⇌ D-Alanine in the cytosol. ijo1366_ECOLI_385_ALAR, no gene assigned.
- ATP + 2 D-Alanine ⇌ ADP + Phosphate + H+ + alaala in the cytosol. ijo1366_ECOLI_5_ALAALAr, no gene assigned.
- H2O + alaala → 2 D-Alanine in the cytosol. ijo1366_ECOLI_387_ALAALAD, no gene assigned.
- Pyridoxal phosphate + D-Alanine → Pyruvate + pyam5p in the cytosol. ijo1366_ECOLI_380_ALATA_D2, no gene assigned.
- CoA + Pyruvate → Acetyl-CoA + for in the cytosol. ijo1366_ECOLI_634_PFL, no gene assigned.
- H2O + Acetyl-CoA + Oxaloacetate → CoA + H+ + Citrate in the cytosol. ijo1366_ECOLI_302_CS, no gene assigned.
- Citrate ⇌ H2O + acon-C in the cytosol. ijo1366_ECOLI_625_ACONTa, no gene assigned.
- H2O + acon-C ⇌ icit in the cytosol. ijo1366_ECOLI_321_ACONTb, no gene assigned.
- 3-Oxooctadecanoyl-CoA + CoA ⇌ Acetyl-CoA + Palmitoyl-CoA in the cytosol. Acetyl-CoA acyltransferase (hexadecanoyl-CoA), (r), no gene assigned.
- Acetyl-CoA + gam1p → CoA + H+ + acgam1p in the cytosol. ijo1366_ECOLI_296_G1PACT, no gene assigned.
- UTP + H+ + acgam1p → PPi + uacgam in the cytosol. ijo1366_ECOLI_314_UAGDP, no gene assigned.
- uacgam ⇌ uacmam in the cytosol. ijo1366_ECOLI_1158_UAG2E, no gene assigned.
- H2O + 2 NAD + uacmam → 2 NADH + 3 H+ + uacmamu in the cytosol. ijo1366_ECOLI_932_UACMAMO, no gene assigned.
- H2O + Acetyl-CoA + 3mob → CoA + H+ + 3c3hmp in the cytosol. ijo1366_ECOLI_219_IPPS, no gene assigned.
- H2O + 2ippm ⇌ 3c3hmp in the cytosol. ijo1366_ECOLI_150_IPPMIb, no gene assigned.
- Phosphate + Acetyl-CoA ⇌ CoA + actp in the cytosol. ijo1366_ECOLI_305_PTAr, no gene assigned.
- Acetyl-CoA + Spermidine → CoA + H+ + n8aspmd in the cytosol. ijo1366_ECOLI_308_SPMDAT2, no gene assigned.
- NAD + CoA + Hexadecanal ⇌ NADH + H+ + Palmitoyl-CoA in the cytosol. hexadecanal:NAD+ oxidoreductase (CoA-acylating), no gene assigned.
- FAD + Palmitoyl-CoA ⇌ fadh2 + hdcoa in the cytosol. ijo1366_ECOLI_741_ACOAD7f, no gene assigned.
- CoA + CO2 + 3-Ketosphingosine ⇌ L-Serine + hdcoa in the cytosol. rxn03457, no gene assigned.
- PPi + L-Serine ⇌ Phosphate + pser-L in the cytosol. Pyrophosphate:L-serine O-phosphotransferase, no gene assigned.
- H2O + pser-L → Phosphate + L-Serine in the cytosol. ijo1366_ECOLI_1011_PSP_L, no gene assigned.
- L-Serine + Homocysteine ⇌ H2O + Cystathionine in the cytosol. L-Serine hydro-lyase (adding homocysteine), no gene assigned.
- L-Alanine + 3mob → Pyruvate + L-Valine in the cytosol. ECOLI_220_VPAMT, no gene assigned.
- 2 Fe2+ + fadh2 + 2 IscS with bound sulfur + IscU scaffold protein → FAD + 6 H+ + 2 IscS sulfur acceptor protein + IscU with bound [2Fe-2S] cluster in the cytosol. ISC [2Fe-2S] Synthesis, no gene assigned.
- 4 H+ + IscU with bound [2Fe-2S] cluster → [2Fe-2S] iron-sulfur cluster + IscU scaffold protein in the cytosol. ISC [2Fe-2S] Transfer, no gene assigned.
- 2 Fe2+ + fadh2 + 2 IscS with bound sulfur + IscU with bound [2Fe-2S] cluster → FAD + 6 H+ + 2 IscS sulfur acceptor protein + IscU with two bound [2Fe-2S] clusters in the cytosol. ISC [2Fe-2S] Synthesis II, no gene assigned.
- 2 H+ + fadh2 + IscU with two bound [2Fe-2S] clusters → FAD + IscU with bound [4Fe-4S] cluster in the cytosol. ISC [4Fe-4S] Reduction, no gene assigned.
- 4 H+ + IscU with bound [4Fe-4S] cluster → [4Fe-4S] iron-sulfur cluster + IscU scaffold protein in the cytosol. ISC [4Fe-4S] Transfer, no gene assigned.
- 2 [4Fe-4S] iron-sulfur cluster + 2 H+ + 2 no → 2 [3Fe-4S] damaged iron-sulfur cluster + H2O + n2o + 2 fe3 in the cytosol. Iron-sulfur cluster damage (nitrous oxide, spontaneous), no gene assigned.
- NADH + IscS with bound sulfur + MoaD Protein with bound AMP → NAD + AMP + IscS sulfur acceptor protein + MoaD Protein with thiocarboxylate in the cytosol. MoaD sulfuration (nadh, assumed), no gene assigned.
- Cyclic pyranopterin monophosphate; C18239 + cu2 + 2 MoaD Protein with thiocarboxylate → 5 H+ + 2 MoaD Protein with carboxylate + Molybdopterin; C05924 in the cytosol. Molybdopterin synthase, no gene assigned.
- ATP + H+ + MoaD Protein with carboxylate → PPi + MoaD Protein with bound AMP in the cytosol. Molybdopterin synthase sulfurylase, no gene assigned.
- ATP + H+ + Molybdopterin; C05924 → PPi + Adenylated molybdopterin in the cytosol. Molybdopterin adenylyltransferase, no gene assigned.
- Molybdenum cofactor; C18237 + Adenylated molybdopterin → AMP + Bis-molybdenum cofactor + cu2 in the cytosol. Bis-molybdenum cofactor synthase, no gene assigned.
- GTP + H+ + Bis-molybdenum cofactor → PPi + Bis-molybdopterin mono-guanine dinucleotide in the cytosol. Bis-molybdopterin guanine dinucleotide synthase (single GDP), no gene assigned.
- GTP + H+ + Bis-molybdopterin mono-guanine dinucleotide → PPi + Bis-molybdopterin guanine dinucleotide in the cytosol. Bis-molybdopterin guanine dinucleotide synthase, no gene assigned.
- 2 H+ + Molybdate + Adenylated molybdopterin → H2O + AMP + cu2 + Molybdenum cofactor; C18237 in the cytosol. Molybdenum cofactor synthase, no gene assigned.
- H2O + ATP + L-Methionine → Phosphate + PPi + S-Adenosyl-L-methionine in the cytosol. ijo1366_ECOLI_526_METAT, no gene assigned.
- S-Adenosyl-L-methionine + Homocysteine → S-Adenosyl-homocysteine + L-Methionine + H+ in the cytosol. ijo1366_ECOLI_397_HCYSMT, no gene assigned.
- H2O + dad-5 → 5'-deoxyribose + Adenine in the cytosol. ijo1366_ECOLI_663_5DOAN, no gene assigned.
- 2 NADH + 2 H+ + Malonyl-CoA + stcoa ⇌ H2O + 2 NAD + CoA + CO2 + Icosanoyl-CoA in the cytosol. Stearoyl-CoA:malonyl-CoA C-acyltransferase (decarboxylating,, no gene assigned.
- L-Malate + mql7 → Oxaloacetate + Menaquinol in the cytosol. ijo1366_ECOLI_1077_MDH3, no gene assigned.
- D-Threonine ⇌ Glycine + Acetaldehyde in the cytosol. D-threonine acetaldehyde-lyase (glycine-forming), no gene assigned.
- H2O + GMP → Phosphate + gsn in the cytosol. ijo1366_ECOLI_851_NTD9, no gene assigned.
- Phosphate + gsn ⇌ gua + r1p in the cytosol. ijo1366_ECOLI_857_PUNP3, no gene assigned.
- Phosphate + ins ⇌ HYXN + r1p in the cytosol. ijo1366_ECOLI_1060_PUNP5, no gene assigned.
- H2O + NAD + HYXN → NADH + H+ + xan in the cytosol. ijo1366_ECOLI_941_HXAND, no gene assigned.
- H2O + ATP + L-Glutamine + UTP → ADP + Phosphate + L-Glutamate + CTP + 2 H+ in the cytosol. ijo1366_ECOLI_497_CTPS2, no gene assigned.